762966.3 (emmamglass/ProbioticsAndWomensHealth): Transport
Organism: Parasutterella excrementihominis YIT 11859
41 reactions.
The model file names no subsystems; reactions are grouped by the subsystem or pathway that their identifiers have in BiGG, VMH, KEGG or MetaCyc, so a group may be only a fragment of its pathway.

reaction | equation | compartment | EC | gene rule | PMID
rxn40745_c: Cotransport of L-phenylalanine and H+ | 2 L-Phenylalanine [extracellular] + 2 H+ [extracellular] <=> 2 L-Phenylalanine [cytosol] + 2 H+ [cytosol] | several | - | - | -
rxn18579_c: ATP phosphohydrolase (polar-amino-acid-importing) | H2O [extracellular] + L-Tyrosine [extracellular] + ATP [cytosol] => ADP [cytosol] + Phosphate [cytosol] + H+ [cytosol] + L-Tyrosine [cytosol] | several | 3.6.3.21 | - | -
rxn08069_c: adenosine transport via diffusion (extracellular to periplasm) | Adenosine [extracellular] <=> Adenosine [cytosol] | several | - | - | -
rxn05223_c: Biotin ABC transporter | BIOT [extracellular] + H2O [extracellular] + ATP [cytosol] => ADP [cytosol] + Phosphate [cytosol] + H+ [cytosol] + BIOT [cytosol] | several | - | - | -
rxn05513_c: calcium efflux  via ABC system | Ca2+ [extracellular] + H2O [extracellular] + ATP [cytosol] <=> Ca2+ [cytosol] + ADP [cytosol] + Phosphate [cytosol] + H+ [cytosol] | several | 3.6.3.-, 3.6.3.8, 7.2.2.h | - | -
rxn29112_c: TRANS-RXN0-205.cp | Pyridoxol [extracellular] <=> Pyridoxol [cytosol] | several | - | - | -
rxn30532_c: Trithionate Reductase | Trithionate [extracellular] + Ubiquinol-8 [extracellular] <=> Sulfite [cytosol] + H2S2O3 [cytosol] + Ubiquinone-8 [cytosol] | several | - | - | -
rxn31584_c: Light_rxn_1 | 2 NADPH [cytosol] + O2 [cytosol] + 14 H+ [cytosol] => 2 H2O [extracellular] + 2 NADP [cytosol] + 12 H+ [extracellular] | several | - | - | -
rxn08317_c: deoxycytidine transport via diffusion (extracellular to periplasm) | Deoxycytidine [extracellular] <=> Deoxycytidine [cytosol] | several | - | - | -
rxn29082_c: TRANS-RXN-227.cm | Citrulline [extracellular] <=> Citrulline [cytosol] | several | - | - | -
rxn10867_c: Nicotinamide Transport | Nicotinamide [extracellular] <=> Nicotinamide [cytosol] | several | - | - | -
rxn05224_c: Riboflavin permease | Riboflavin [extracellular] <=> Riboflavin [cytosol] | several | - | - | -
rxn47471_c: Cotransport of L-methionine and H+ | 2 L-Methionine [extracellular] + 2 H+ [extracellular] <=> 2 L-Methionine [cytosol] + 2 H+ [cytosol] | several | - | - | -
rxn05145_c: Phosphate-Transporting Atpase | Phosphate [extracellular] + H2O [extracellular] + ATP [cytosol] => ADP [cytosol] + 2 Phosphate [cytosol] + H+ [cytosol] | several | 3.6.3.27, 3.A.1.7.-, 7.3.2.1 | - | -
rxn08160_c: L-asparagine transport via ABC system (periplasm) | H2O [extracellular] + ATP [cytosol] + L-Asparagine [extracellular] => ADP [cytosol] + Phosphate [cytosol] + H+ [cytosol] + L-Asparagine [cytosol] | several | 3.6.3.21 | - | -
rxn32502_c: - | L-Glutamate [extracellular] + L-Proline [extracellular] <=> L-Glutamate [cytosol] + L-Proline [cytosol] | several | - | - | -
rxn09018_c: nitrite Reductase (Ubiquinole-8, periplasm) | H+ [extracellular] + Nitrite [extracellular] + 3 Ubiquinol-8 [extracellular] => 2 H2O [cytosol] + NH3 [cytosol] + 3 Ubiquinone-8 [cytosol] | several | - | - | -
rxn18585_c: Nonpolar-Amino-Acid-Transporting Atpase | L-Tryptophan [extracellular] + H2O [extracellular] + ATP [cytosol] => ADP [cytosol] + Phosphate [cytosol] + L-Tryptophan [cytosol] + H+ [cytosol] | several | 3.6.3.22 | - | -
rxn47074_c: Cotransport of L-cysteine and H+ | 2 H+ [extracellular] + 2 L-Cysteine [extracellular] <=> 2 H+ [cytosol] + 2 L-Cysteine [cytosol] | several | - | - | -
rxn05168_c: Nonpolar-Amino-Acid-Transporting Atpase | L-Valine [extracellular] + H2O [extracellular] + ATP [cytosol] => ADP [cytosol] + Phosphate [cytosol] + H+ [cytosol] + L-Valine [cytosol] | several | 3.6.3.22 | - | -
rxn46214_c: Cotransport of L-leucine and H+ | 2 H+ [extracellular] + 2 L-Leucine [extracellular] <=> 2 H+ [cytosol] + 2 L-Leucine [cytosol] | several | - | - | -
rxn44825_c: Cotransport of L-histidine and H+ | 2 H+ [extracellular] + 2 L-Histidine [extracellular] <=> 2 H+ [cytosol] + 2 L-Histidine [cytosol] | several | - | - | -
rxn08233_c: Chloride/Proton Antiport | 2 Cl- [extracellular] + H+ [extracellular] <=> H+ [cytosol] + 2 Cl- [cytosol] | several | - | - | -
rxn05177_c: Thiamine Transport Via Abc System | Thiamin [extracellular] + H2O [extracellular] + ATP [cytosol] => ADP [cytosol] + Phosphate [cytosol] + H+ [cytosol] + Thiamin [cytosol] | several | 7.6.2.p | - | -
rxn05149_c: Abc-Type Manganese Permease Complex | Mn2+ [extracellular] + H2O [extracellular] + ATP [cytosol] <=> Mn2+ [cytosol] + ADP [cytosol] + Phosphate [cytosol] + H+ [cytosol] | several | 3.6.3.35, 3.A.1.15.-, 7.2.2.c | - | -
rxn08535_c: Fructose transport via PEP:Pyr PTS (f6p generating) (periplasm) | Phosphoenolpyruvate [cytosol] + D-Fructose [extracellular] => Pyruvate [cytosol] + D-fructose-6-phosphate [cytosol] | several | - | - | -
rxn31585_c: Light_rxn_2 | 3 ADP [cytosol] + 3 Phosphate [extracellular] + 14 H+ [extracellular] <=> 3 H2O [cytosol] + 3 ATP [cytosol] + 11 H+ [cytosol] | several | - | - | -
rxn05166_c: Rxnbwi-115367.Ce | Co2+ [extracellular] + H2O [extracellular] + ATP [cytosol] <=> ADP [cytosol] + Phosphate [cytosol] + H+ [cytosol] + Co2+ [cytosol] | several | - | - | -
rxn12811_c: sulfate transport via sodium symport | Sulfate [extracellular] + 2 Na+ [extracellular] <=> Sulfate [cytosol] + 2 Na+ [cytosol] | several | - | - | -
rxn08924_c: Mg2+-Importing Atpase | H2O [extracellular] + ATP [cytosol] + Mg [extracellular] => ADP [cytosol] + Phosphate [cytosol] + H+ [cytosol] + Mg [cytosol] | several | 3.6.3.2, 7.2.2.m | - | -
rxn09166_c: Pantothenate transport via diffusion (extracellular to periplasm) | PAN [extracellular] <=> PAN [cytosol] | several | - | - | -
rxn38796_c: Folate Transport (Plastidial Membrane) | Folate [extracellular] <=> Folate [cytosol] | several | - | - | -
rxn42058_c: Cotransport of L-glycine and H+ | 2 Glycine [extracellular] + 2 H+ [extracellular] <=> 2 Glycine [cytosol] + 2 H+ [cytosol] | several | - | - | -
rxn27379_c: sodium independent glutamine/arginine exchange | L-Arginine [extracellular] + L-Glutamine [extracellular] <=> L-Arginine [cytosol] + L-Glutamine [cytosol] | several | - | - | -
rxn34357_c: Aspartate:Na+ symporter | L-Aspartate [extracellular] + Na+ [extracellular] <=> L-Aspartate [cytosol] + Na+ [cytosol] | several | - | - | -
rxn05226_c: D-Glucose Transport Via Pep:Pyr Pts | D-Glucose [extracellular] + Phosphoenolpyruvate [cytosol] => Pyruvate [cytosol] + D-glucose-6-phosphate [cytosol] | several | - | - | -
rxn08856_c: L-lysine transport via diffusion (extracellular to periplasm) | L-Lysine [extracellular] <=> L-Lysine [cytosol] | several | - | - | -
rxn42988_c: Cotransport of L-serine and H+ | 2 L-Serine [extracellular] + 2 H+ [extracellular] <=> 2 L-Serine [cytosol] + 2 H+ [cytosol] | several | - | - | -
rxn05300_c: Trans-Rxnbwi-115637.Ce.Maizeexp.Thr_Thr | H+ [extracellular] + L-Threonine [extracellular] <=> H+ [cytosol] + L-Threonine [cytosol] | several | - | - | -
rxn05244_c: Trans-Rxnbwi-115637.Ce.Maizeexp.Ile_Ile | H+ [extracellular] + L-Isoleucine [extracellular] <=> H+ [cytosol] + L-Isoleucine [cytosol] | several | - | - | -
rxn47859_c: Cotransport of L-alanine and H+ | 2 L-Alanine [extracellular] + 2 H+ [extracellular] <=> 2 L-Alanine [cytosol] + 2 H+ [cytosol] | several | - | - | -